# Nitrogen cycle - Pseudomonas rhizosphaerae
KEGG pathway prh01310
Organism: Pseudomonas rhizosphaerae (Prokaryotes > Bacteria > other Gammaproteobacteria > Pseudomonas)
Derived from the reference map by orthology, which does not show that the pathway is active here.
Class: Pathway map

Reactions
- Nitrite => Ammonia. Ammonia + 3 NAD+ + 2 H2O <=> Nitrite + 3 NADH + 3 H+ (R00787, EC 1.7.1.15). Catalysed by nitrite reductase (NADH) large subunit: LT40_05735; nitrite reductase (NADH) small subunit: LT40_05740.
